Pathway: Metabolic pathways - Nakamurella antarctica (part 4 of 6)
KEGG pathway nak01100
Organism: Nakamurella antarctica (Prokaryotes > Bacteria > Actinomycetota > Nakamurella)
Projected from a reference pathway through KEGG orthologs, so not all of it need apply to this organism.
Only part of this genome's gene assignments is listed here.

Further reactions:
3-Oxotetradecanoyl-[acp] <=> (3R)-3-Hydroxytetradecanoyl-[acyl-carrier protein]. (3R)-3-Hydroxytetradecanoyl-[acyl-carrier protein] + NADP+ <=> 3-Oxotetradecanoyl-[acp] + NADPH + H+ (R04566, EC 1.1.1.100). Catalysed by 3-oxoacyl-[acyl-carrier protein] reductase: EH165_13130.
Tetradecanoyl-[acp] + Malonyl-[acyl-carrier protein] <=> 3-Oxohexadecanoyl-[acp]. Tetradecanoyl-[acp] + Malonyl-[acyl-carrier protein] <=> 3-Oxohexadecanoyl-[acp] + CO2 + Acyl-carrier protein (R04968, EC 2.3.1.179). Catalysed by 3-oxoacyl-[acyl-carrier-protein] synthase II: EH165_08605.
3-Oxohexadecanoyl-[acp] <=> (3R)-3-Hydroxypalmitoyl-[acyl-carrier protein]. (3R)-3-Hydroxypalmitoyl-[acyl-carrier protein] + NADP+ <=> 3-Oxohexadecanoyl-[acp] + NADPH + H+ (R04543, EC 1.1.1.100). Catalysed by 3-oxoacyl-[acyl-carrier protein] reductase: EH165_13130.
Long-chain trans-2-enoyl-[acyl-carrier protein] => Long-chain acyl-[acyl-carrier protein]. Long-chain acyl-[acyl-carrier protein] + NAD+ <=> Long-chain trans-2-enoyl-[acyl-carrier protein] + NADH + H+ (R13261, EC 1.3.1.118). Catalysed by meromycolic acid enoyl-[acyl-carrier protein] reductase: fabI (EH165_07680).
Very-long-chain trans-2-enoyl-[acyl-carrier protein] => Very-long-chain acyl-[acyl-carrier protein]. Very-long-chain acyl-[acyl-carrier protein] + NAD+ <=> Very-long-chain trans-2-enoyl-[acyl-carrier protein] + NADH + H+ (R13265, EC 1.3.1.118). Catalysed by meromycolic acid enoyl-[acyl-carrier protein] reductase: fabI.
Ultra-long-chain mono-unsaturated trans-2-enoyl-[acyl-carrier protein] <=> Ultra-long-chain mono-unsaturated acyl-[acyl-carrier protein]. Ultra-long-chain mono-unsaturated acyl-[acyl-carrier protein] + NAD+ <=> Ultra-long-chain mono-unsaturated trans-2-enoyl-[acyl-carrier protein] + NADH + H+ (R13269, EC 1.3.1.118). Catalysed by meromycolic acid enoyl-[acyl-carrier protein] reductase: fabI.
Ultra-long-chain di-unsaturated trans-2-enoyl-[acyl-carrier protein] <=> Ultra-long-chain di-unsaturated acyl-[acyl-carrier protein]. Ultra-long-chain di-unsaturated acyl-[acyl-carrier protein] + NAD+ <=> Ultra-long-chain di-unsaturated trans-2-enoyl-[acyl-carrier protein] + NADH + H+ (R13273, EC 1.3.1.118). Catalysed by meromycolic acid enoyl-[acyl-carrier protein] reductase: fabI.
OPC8-CoA <=> trans-2-Enoyl-OPC8-CoA. OPC8-CoA + FAD <=> trans-2-Enoyl-OPC8-CoA + FADH2 (R07888, EC 1.3.3.6). Catalysed by acyl-CoA oxidase: EH165_01345.
3-Oxo-OPC8-CoA <=> OPC6-CoA. OPC6-CoA + Acetyl-CoA <=> CoA + 3-Oxo-OPC8-CoA (R07891, EC 2.3.1.16). Catalysed by acetyl-CoA acyltransferase: EH165_03585, EH165_05590.
OPC6-CoA <=> trans-2-Enoyl-OPC6-CoA. OPC6-CoA + FAD <=> trans-2-Enoyl-OPC6-CoA + FADH2 (R07892, EC 1.3.3.6). Catalysed by acyl-CoA oxidase: EH165_01345.
3-Oxo-OPC6-CoA <=> OPC4-CoA. OPC4-CoA + Acetyl-CoA <=> CoA + 3-Oxo-OPC6-CoA (R07895, EC 2.3.1.16). Catalysed by acetyl-CoA acyltransferase: EH165_03585, EH165_05590.
OPC4-CoA <=> trans-2-Enoyl-OPC4-CoA. OPC4-CoA + FAD <=> trans-2-Enoyl-OPC4-CoA + FADH2 (R07896, EC 1.3.3.6). Catalysed by acyl-CoA oxidase: EH165_01345.
3-Oxo-OPC4-CoA <=> (+)-7-Isojasmonic acid CoA. (+)-7-Isojasmonic acid CoA + Acetyl-CoA <=> CoA + 3-Oxo-OPC4-CoA (R07899, EC 2.3.1.16). Catalysed by acetyl-CoA acyltransferase: EH165_03585, EH165_05590.
Pyruvate <=> Oxaloacetate. ATP + Pyruvate + HCO3- <=> ADP + Orthophosphate + Oxaloacetate (R00344, EC 6.4.1.1). Catalysed by pyruvate carboxylase: EH165_09080.
(2S)-Ethylmalonyl-CoA <=> (2R)-Ethylmalonyl-CoA (R09979, EC 5.1.99.1). Catalysed by methylmalonyl-CoA/ethylmalonyl-CoA epimerase: mce.
2-Oxoglutarate <=> L-Glutamate. L-Glutamate + NADP+ + H2O <=> 2-Oxoglutarate + Ammonia + NADPH + H+ (R00248, EC 1.4.1.13, 1.4.1.4). Catalysed by glutamate dehydrogenase (NADP+): EH165_06765; glutamate synthase (NADPH) large chain: EH165_06675; glutamate synthase (NADPH) small chain: EH165_06680.
5'-Methylthioadenosine <=> S-Methyl-5-thio-D-ribose 1-phosphate. 5'-Methylthioadenosine + Orthophosphate <=> Adenine + S-Methyl-5-thio-D-ribose 1-phosphate (R01402, EC 2.4.2.28). Catalysed by purine-nucleoside/S-methyl-5'-thioadenosine phosphorylase / adenosine deaminase: pgeF.
Cobalt-sirohydrochlorin <=> Cobalt-factor III. Cobalt-sirohydrochlorin + S-Adenosyl-L-methionine <=> Cobalt-factor III + S-Adenosyl-L-homocysteine (R05808, EC 2.1.1.151). Catalysed by precorrin-2 C20-methyltransferase / precorrin-3B C17-methyltransferase: EH165_13550.
Cobalt-precorrin 4 <=> Cobalt-precorrin 5A. Cobalt-precorrin 4 + S-Adenosyl-L-methionine <=> Cobalt-precorrin 5A + S-Adenosyl-L-homocysteine (R05810, EC 2.1.1.271). Catalysed by precorrin-4/cobalt-precorrin-4 C11-methyltransferase: EH165_13545.
Cobalt-precorrin 6 <=> Cobalt-dihydro-precorrin 6. Cobalt-precorrin 6 + NADH + H+ <=> Cobalt-dihydro-precorrin 6 + NAD+ (R05812, EC 1.3.1.106). Catalysed by precorrin-6A/cobalt-precorrin-6A reductase: EH165_13390.
Cobalt-dihydro-precorrin 6 <=> Cobalt-precorrin 7. Cobalt-dihydro-precorrin 6 + S-Adenosyl-L-methionine <=> Cobalt-precorrin 7 + S-Adenosyl-L-homocysteine + CO2 (R07774, EC 2.1.1.196). Catalysed by precorrin-6B C5,15-methyltransferase / cobalt-precorrin-6B C5,C15-methyltransferase: cbiE.
Cobalt-precorrin 7 <=> Cobalt-precorrin 8. Cobalt-precorrin 7 + S-Adenosyl-L-methionine <=> Cobalt-precorrin 8 + S-Adenosyl-L-homocysteine (R07775, EC 2.1.1.289). Catalysed by precorrin-6B C5,15-methyltransferase / cobalt-precorrin-6B C5,C15-methyltransferase: cbiE.
Cobalt-precorrin 8 <=> Cobyrinate (R05814, EC 5.4.99.60). Catalysed by precorrin-8X/cobalt-precorrin-8 methylmutase: EH165_13555.
Dolichyl phosphate D-mannose + [Protein]-L-serine <=> (Man)1 (Ser/Thr)1. Dolichyl phosphate D-mannose + [Protein]-L-serine <=> Dolichyl phosphate + G13027 (R07620, EC 2.4.1.109). Catalysed by dolichyl-phosphate-mannose-protein mannosyltransferase: EH165_03285.
5-Aminopentanoate <=> 5-Oxopentanoate. 5-Aminopentanoate + 2-Oxoglutarate <=> 5-Oxopentanoate + L-Glutamate (R02274, EC 2.6.1.48). Catalysed by 4-aminobutyrate aminotransferase / (S)-3-amino-2-methylpropionate transaminase / 5-aminovalerate transaminase: gabT.
5-Oxopentanoate <=> Glutarate. 5-Oxopentanoate + NAD+ + H2O <=> Glutarate + NADH + H+ (R02401, EC 1.2.1.20). Catalysed by succinate-semialdehyde dehydrogenase / glutarate-semialdehyde dehydrogenase: EH165_02695.
Glutaryl-CoA <=> Crotonoyl-CoA. Glutaryl-CoA + Electron-transferring flavoprotein <=> Crotonoyl-CoA + Reduced electron-transferring flavoprotein + CO2 (R02488, EC 1.3.8.6). Catalysed by glutaryl-CoA dehydrogenase: EH165_12515.
L-Lysine <=> D-Lysine (R00460, EC 5.1.1.10). Catalysed by amino-acid racemase: EH165_08180.
L-2-Aminoadipate <=> 2-Oxoadipate. L-2-Aminoadipate + 2-Oxoglutarate <=> 2-Oxoadipate + L-Glutamate (R01939, EC 2.6.1.39). Catalysed by 2-aminoadipate transaminase: EH165_15165.
D-Glycerate <=> 2-Phospho-D-glycerate. D-Glycerate + ATP <=> 2-Phospho-D-glycerate + ADP (R08572, EC 2.7.1.165). Catalysed by glycerate 2-kinase: EH165_14345.
N6-(L-1,3-Dicarboxypropyl)-L-lysine <=> L-Lysine. N6-(L-1,3-Dicarboxypropyl)-L-lysine + NAD+ + H2O <=> L-Lysine + 2-Oxoglutarate + NADH + H+ (R00715, EC 1.5.1.7). Catalysed by saccharopine dehydrogenase (NAD+, L-lysine forming): EH165_01590.
2-Phosphoglycolate <=> Glycolate. 2-Phosphoglycolate + H2O <=> Glycolate + Orthophosphate (R01334, EC 3.1.3.18). Catalysed by phosphoglycolate phosphatase: EH165_02885.
Glyoxylate + L-Glutamate <=> 2-Oxoglutarate + Glycine. Glycine + 2-Oxoglutarate <=> Glyoxylate + L-Glutamate (R00372, EC 2.6.1.-). Catalysed by 2-aminoadipate transaminase: EH165_15165.
Glyoxylate <=> Glycine. L-Alanine + Glyoxylate <=> Pyruvate + Glycine (R00369, EC 2.6.1.-). Catalysed by 2-aminoadipate transaminase: EH165_15165.
Malonyl-[acp] methyl ester <=> 3-Ketoglutaryl-[acp] methyl ester. Malonyl-[acp] methyl ester + Malonyl-[acyl-carrier protein] <=> 3-Ketoglutaryl-[acp] methyl ester + CO2 + Acyl-carrier protein (R10115, EC 2.3.1.179). Catalysed by 3-oxoacyl-[acyl-carrier-protein] synthase II: EH165_08605.
3-Ketoglutaryl-[acp] methyl ester <=> 3-Hydroxyglutaryl-[acp] methyl ester. 3-Ketoglutaryl-[acp] methyl ester + NADPH + H+ <=> 3-Hydroxyglutaryl-[acp] methyl ester + NADP+ (R10116, EC 1.1.1.100). Catalysed by 3-oxoacyl-[acyl-carrier protein] reductase: EH165_13130.
Glutaryl-[acp] methyl ester <=> 3-Ketopimeloyl-[acp] methyl ester. Glutaryl-[acp] methyl ester + Malonyl-[acyl-carrier protein] <=> 3-Ketopimeloyl-[acp] methyl ester + CO2 + Acyl-carrier protein (R10119, EC 2.3.1.179). Catalysed by 3-oxoacyl-[acyl-carrier-protein] synthase II: EH165_08605.
3-Ketopimeloyl-[acp] methyl ester <=> 3-Hydroxypimeloyl-[acp] methyl ester. 3-Ketopimeloyl-[acp] methyl ester + NADPH + H+ <=> 3-Hydroxypimeloyl-[acp] methyl ester + NADP+ (R10120, EC 1.1.1.100). Catalysed by 3-oxoacyl-[acyl-carrier protein] reductase: EH165_13130.
Thiamin monophosphate <=> Thiamin diphosphate. ATP + Thiamin monophosphate <=> ADP + Thiamin diphosphate (R00617, EC 2.7.4.16). Catalysed by thiamine-monophosphate kinase: EH165_10265.
2-Methoxy-6-all-trans-polyprenyl-1,4-benzoquinol <=> 5-Methoxy-2-methyl-3-(all-trans-polyprenyl)benzene-1,4-diol. S-Adenosyl-L-methionine + 2-Methoxy-6-all-trans-polyprenyl-1,4-benzoquinol <=> S-Adenosyl-L-homocysteine + 5-Methoxy-2-methyl-3-(all-trans-polyprenyl)benzene-1,4-diol (R09737, EC 2.1.1.201). Catalysed by demethylmenaquinone methyltransferase / 2-methoxy-6-polyprenyl-1,4-benzoquinol methylase: EH165_11980.
D-Xylulose <=> D-Xylulose 5-phosphate. ATP + D-Xylulose <=> ADP + D-Xylulose 5-phosphate (R01639, EC 2.7.1.17). Catalysed by xylulokinase: xylB (EH165_14255).
trans-Cinnamate <=> cis-3-(3-Carboxyethenyl)-3,5-cyclohexadiene-1,2-diol. trans-Cinnamate + Oxygen + NADH + H+ <=> cis-3-(3-Carboxyethenyl)-3,5-cyclohexadiene-1,2-diol + NAD+ (R06783, EC 1.14.12.19). Catalysed by 3-phenylpropionate/trans-cinnamate dioxygenase ferredoxin reductase component: EH165_12315; 3-phenylpropionate/trans-cinnamate dioxygenase ferredoxin component: EH165_03085.
2-(1,2-Epoxy-1,2-dihydrophenyl)acetyl-CoA <=> 2-Oxepin-2(3H)-ylideneacetyl-CoA (R09837, EC 5.3.3.18). Catalysed by 2-(1,2-epoxy-1,2-dihydrophenyl)acetyl-CoA isomerase: EH165_03580.
3-Oxo-5,6-dehydrosuberyl-CoA <=> 5-Carboxy-2-pentenoyl-CoA. 3-Oxo-5,6-dehydrosuberyl-CoA + CoA <=> 5-Carboxy-2-pentenoyl-CoA + Acetyl-CoA (R09839, EC 2.3.1.223). Catalysed by 2-(1,2-epoxy-1,2-dihydrophenyl)acetyl-CoA isomerase: EH165_03580.
3-Oxoadipyl-CoA <=> Succinyl-CoA. Succinyl-CoA + Acetyl-CoA <=> CoA + 3-Oxoadipyl-CoA (R00829, EC 2.3.1.16). Catalysed by acetyl-CoA acyltransferase: EH165_03585, EH165_05590.
L-Tryptophan <=> L-Formylkynurenine. L-Tryptophan + Oxygen <=> L-Formylkynurenine (R00678, EC 1.13.11.11). Catalysed by tryptophan 2,3-dioxygenase: kynA (EH165_06600).
Nicotinate D-ribonucleotide <=> Deamino-NAD+. ATP + Nicotinate D-ribonucleotide <=> Diphosphate + Deamino-NAD+ (R03005, EC 2.7.7.18). Catalysed by nicotinate-nucleotide adenylyltransferase: EH165_10180.
Deamino-NAD+ <=> NAD+. ATP + Deamino-NAD+ + L-Glutamine + H2O <=> AMP + Diphosphate + NAD+ + L-Glutamate (R00257, EC 6.3.5.1). Catalysed by NAD+ synthase (glutamine-hydrolysing): EH165_08775.
(Z)-But-2-ene-1,2,3-tricarboxylate <=> (2S,3R)-3-Hydroxybutane-1,2,3-tricarboxylate. (2S,3R)-3-Hydroxybutane-1,2,3-tricarboxylate <=> (Z)-But-2-ene-1,2,3-tricarboxylate + H2O (R04425, EC 4.2.1.99). Catalysed by aconitate hydratase A / 2-methylisocitrate dehydratase: acnA.
L-Leucine <=> 4-Methyl-2-oxopentanoate. L-Leucine + 2-Oxoglutarate <=> 4-Methyl-2-oxopentanoate + L-Glutamate (R01090, EC 2.6.1.42). Catalysed by branched-chain amino acid aminotransferase: EH165_09100.
4-Methyl-2-oxopentanoate + Thiamin diphosphate <=> 3-Methyl-1-hydroxybutyl-ThPP + CO2 (R07601, EC 1.2.4.4). Catalysed by 2-oxoisovalerate dehydrogenase E1 component subunit alpha: pdhA (EH165_14365); 2-oxoisovalerate dehydrogenase E1 component subunit beta: EH165_14360.
3-Methyl-1-hydroxybutyl-ThPP + Enzyme N6-(lipoyl)lysine <=> [Dihydrolipoyllysine-residue (2-methylpropanoyl)transferase] S-(3-methylbutanoyl)dihydrolipoyllysine + Thiamin diphosphate (R07602, EC 1.2.4.4). Catalysed by 2-oxoisovalerate dehydrogenase E1 component subunit alpha: pdhA; 2-oxoisovalerate dehydrogenase E1 component subunit beta: EH165_14360.
[Dihydrolipoyllysine-residue (2-methylpropanoyl)transferase] S-(3-methylbutanoyl)dihydrolipoyllysine <=> 3-Methylbutanoyl-CoA + Enzyme N6-(dihydrolipoyl)lysine. 3-Methylbutanoyl-CoA + Enzyme N6-(dihydrolipoyl)lysine <=> CoA + [Dihydrolipoyllysine-residue (2-methylpropanoyl)transferase] S-(3-methylbutanoyl)dihydrolipoyllysine (R04097, EC 2.3.1.168). Catalysed by 2-oxoisovalerate dehydrogenase E2 component (dihydrolipoyl transacylase): EH165_14355.
L-Galactose <=> L-Galactono-1,4-lactone. L-Galactose + NAD+ <=> L-Galactono-1,4-lactone + NADH + H+ (R07675, EC 1.1.1.122). Catalysed by D-threo-aldose 1-dehydrogenase: EH165_00345.
Isopenicillin N <=> Penicillin N (R04147, EC 5.1.1.17). Catalysed by isopenicillin-N epimerase: EH165_10100.
(6Z,9Z,12Z,15Z,18Z,21Z)-Tetracosahexaenoyl-CoA => (2E,6Z,9Z,12Z,15Z,18Z,21Z)-Tetracosaheptaenoyl-CoA. (6Z,9Z,12Z,15Z,18Z,21Z)-Tetracosahexaenoyl-CoA + Oxygen <=> (2E,6Z,9Z,12Z,15Z,18Z,21Z)-Tetracosaheptaenoyl-CoA + Hydrogen peroxide (R07934, EC 1.3.3.6). Catalysed by acyl-CoA oxidase: EH165_01345.
(6Z,9Z,12Z,15Z,18Z)-Tetracosapentaenoyl-CoA => (2E,6Z,9Z,12Z,15Z,18Z)-Tetracosahexaenoyl-CoA. (6Z,9Z,12Z,15Z,18Z)-Tetracosapentaenoyl-CoA + Oxygen <=> (2E,6Z,9Z,12Z,15Z,18Z)-Tetracosahexaenoyl-CoA + Hydrogen peroxide (R07950, EC 1.3.3.6). Catalysed by acyl-CoA oxidase: EH165_01345.
N-Acetyl-L-citrulline <=> L-Citrulline. N-Acetyl-L-citrulline + H2O <=> Acetate + L-Citrulline (R09107, EC 3.5.1.16). Catalysed by acetylornithine deacetylase: EH165_11070.
Indoleglycerol phosphate <=> Indole. Indoleglycerol phosphate <=> Indole + D-Glyceraldehyde 3-phosphate (R02340, EC 4.2.1.20). Catalysed by tryptophan synthase alpha chain: EH165_06665.
Acetate <=> Acetyl-CoA. ATP + Acetate + CoA <=> AMP + Diphosphate + Acetyl-CoA (R00235, EC 6.2.1.1). Catalysed by acetyl-CoA synthetase: EH165_02100.
2-Amino-3-carboxymuconate semialdehyde <=> 2-Aminomuconate semialdehyde. 2-Amino-3-carboxymuconate semialdehyde <=> 2-Aminomuconate semialdehyde + CO2 (R04323, EC 4.1.1.45). Catalysed by aminocarboxymuconate-semialdehyde decarboxylase: EH165_11090.
5,10-Methylenetetrahydrofolate <=> 5-Methyltetrahydrofolate. 5-Methyltetrahydrofolate + NAD+ <=> 5,10-Methylenetetrahydrofolate + NADH + H+ (R07168, EC 1.5.1.54). Catalysed by methylenetetrahydrofolate reductase (NADH): metF (EH165_06200).
2-Oxo-3-hydroxy-4-phosphobutanoate <=> O-Phospho-4-hydroxy-L-threonine. O-Phospho-4-hydroxy-L-threonine + 2-Oxoglutarate <=> 2-Oxo-3-hydroxy-4-phosphobutanoate + L-Glutamate (R05085, EC 2.6.1.52). Catalysed by phosphoserine aminotransferase: EH165_02965.
Pyridoxine phosphate <=> Pyridoxal phosphate. Pyridoxine phosphate + Oxygen <=> Hydrogen peroxide + Pyridoxal phosphate (R00278, EC 1.4.3.5). Catalysed by pyridoxamine 5'-phosphate oxidase: pdxH (EH165_02975).
D-Galactonate <=> 2-Dehydro-3-deoxy-D-galactonate. D-Galactonate <=> 2-Dehydro-3-deoxy-D-galactonate + H2O (R03033, EC 4.2.1.6). Catalysed by galactonate dehydratase: EH165_01655.
Thiamin monophosphate <=> Thiamine. Thiamin monophosphate + H2O <=> Thiamine + Orthophosphate (R02135, EC 3.1.3.100). Catalysed by ribosome biogenesis GTPase / thiamine phosphate phosphatase: rsgA (EH165_04265).
L-Tryptophan <=> Tryptamine. L-Tryptophan <=> Tryptamine + CO2 (R00685, EC 4.1.1.105, 4.1.1.28). Catalysed by aromatic-L-amino-acid/L-tryptophan decarboxylase: EH165_06695.
2-trans,6-trans-Farnesal <=> Farnesoic acid. 2-trans,6-trans-Farnesal + NAD+ + H2O <=> Farnesoic acid + NADH + H+ (R08146, EC 1.2.1.3). Catalysed by aldehyde dehydrogenase (NAD+): EH165_10955.
L-Threonine <=> 2-Oxobutanoate. L-Threonine <=> 2-Oxobutanoate + Ammonia (R00996, EC 4.3.1.19). Catalysed by threonine dehydratase: EH165_03630, EH165_13770, ilvA.
L-Tyrosine <=> Tyramine. L-Tyrosine <=> Tyramine + CO2 (R00736, EC 4.1.1.28). Catalysed by aromatic-L-amino-acid/L-tryptophan decarboxylase: EH165_06695.
Ammonia <=> L-Glutamine. ATP + L-Glutamate + Ammonia <=> ADP + Orthophosphate + L-Glutamine (R00253, EC 6.3.1.2). Catalysed by glutamine synthetase: EH165_02725, glnA (EH165_06025), glnA (EH165_09010).
Very-long-chain acyl-CoA <=> Very-long-chain alpha-carboxyacyl-CoA. ATP + Very-long-chain acyl-CoA + HCO3- <=> ADP + Orthophosphate + Very-long-chain alpha-carboxyacyl-CoA (R13256, EC 6.4.1.-). Catalysed by acetyl-CoA/propionyl-CoA/long-chain acyl-CoA carboxylase, biotin carboxylase, biotin carboxyl carrier protein: EH165_10840; propionyl-CoA/long-chain acyl-CoA carboxylase carboxyl transferase subunit: EH165_10825.
Anthranilate <=> N-(5-Phospho-D-ribosyl)anthranilate. N-(5-Phospho-D-ribosyl)anthranilate + Diphosphate <=> Anthranilate + 5-Phospho-alpha-D-ribose 1-diphosphate (R01073, EC 2.4.2.18). Catalysed by anthranilate phosphoribosyltransferase: trpD (EH165_06100).
N-(5-Phospho-D-ribosyl)anthranilate <=> 1-(2-Carboxyphenylamino)-1-deoxy-D-ribulose 5-phosphate (R03509, EC 5.3.1.24). Catalysed by phosphoribosyl isomerase A: priA.
1-(2-Carboxyphenylamino)-1-deoxy-D-ribulose 5-phosphate <=> Indoleglycerol phosphate. 1-(2-Carboxyphenylamino)-1-deoxy-D-ribulose 5-phosphate <=> Indoleglycerol phosphate + CO2 + H2O (R03508, EC 4.1.1.48). Catalysed by indole-3-glycerol phosphate synthase: trpC (EH165_06655).
Indoleglycerol phosphate <=> L-Tryptophan. L-Serine + Indoleglycerol phosphate <=> L-Tryptophan + D-Glyceraldehyde 3-phosphate + H2O (R02722, EC 4.2.1.20). Catalysed by tryptophan synthase alpha chain: EH165_06665.
(2R)-O-Phospho-3-sulfolactate <=> (2R)-3-Sulfolactate. (2R)-O-Phospho-3-sulfolactate + H2O <=> (2R)-3-Sulfolactate + Orthophosphate (R05789, EC 3.1.3.71). Catalysed by 2-phosphosulfolactate phosphatase: EH165_03180.
(2R)-3-Sulfolactate <=> 3-Sulfopyruvate. (2R)-3-Sulfolactate + NAD+ <=> 3-Sulfopyruvate + NADH + H+ (R07136, EC 1.1.1.37). Catalysed by malate dehydrogenase: EH165_07875.
Propanoyl-CoA <=> Propenoyl-CoA. Propanoyl-CoA + Oxygen <=> Propenoyl-CoA + Hydrogen peroxide (R12356, EC 1.3.3.6). Catalysed by acyl-CoA oxidase: EH165_01345.
L-Ribulose 5-phosphate <=> D-Xylulose 5-phosphate (R05850, EC 5.1.3.4). Catalysed by L-ribulose-5-phosphate 4-epimerase: EH165_10455.
3-Aminopropanal <=> beta-Alanine. 3-Aminopropanal + NAD+ + H2O <=> beta-Alanine + NADH + H+ (R00904, EC 1.2.1.3). Catalysed by aldehyde dehydrogenase (NAD+): EH165_10955.
Decaprenol phosphate + UDP-N-acetyl-D-glucosamine <=> GlcNAc-pyrophosphoryldecaprenol. UDP-N-acetyl-D-glucosamine + Decaprenol phosphate <=> UMP + GlcNAc-pyrophosphoryldecaprenol (R12075, EC 2.7.8.35). Catalysed by UDP-GlcNAc:undecaprenyl-phosphate/decaprenyl-phosphate GlcNAc-1-phosphate transferase: EH165_08410.
GlcNAc-pyrophosphoryldecaprenol + dTDP-L-rhamnose <=> Rhamnosyl-N-acetyl-glucosaminyl-decaprenyl diphosphate. dTDP-L-rhamnose + GlcNAc-pyrophosphoryldecaprenol <=> dTDP + Rhamnosyl-N-acetyl-glucosaminyl-decaprenyl diphosphate (R12077, EC 2.4.1.289). Catalysed by N-acetylglucosaminyl-diphospho-decaprenol L-rhamnosyltransferase: EH165_10630.
1D-myo-Inositol 3-phosphate <=> myo-Inositol. 1D-myo-Inositol 3-phosphate + H2O <=> myo-Inositol + Orthophosphate (R01187, EC 3.1.3.25). Catalysed by myo-inositol-1(or 4)-monophosphatase: EH165_07425, EH165_13655.
N4-Acetylaminobutanal <=> 4-Acetamidobutanoate. N4-Acetylaminobutanal + NAD+ + H2O <=> 4-Acetamidobutanoate + NADH + H+ (R05050, EC 1.2.1.3). Catalysed by aldehyde dehydrogenase (NAD+): EH165_10955.
5-Hydroxy-L-tryptophan <=> Serotonin. 5-Hydroxy-L-tryptophan <=> Serotonin + CO2 (R02701, EC 4.1.1.28). Catalysed by aromatic-L-amino-acid/L-tryptophan decarboxylase: EH165_06695.
3,4-Dihydroxy-L-phenylalanine <=> Dopamine. 3,4-Dihydroxy-L-phenylalanine <=> Dopamine + CO2 (R02080, EC 4.1.1.28). Catalysed by aromatic-L-amino-acid/L-tryptophan decarboxylase: EH165_06695.
1-Acyl-sn-glycerol 3-phosphate <=> Phosphatidate. Phosphatidate + CoA <=> 1-Acyl-sn-glycerol 3-phosphate + Acyl-CoA (R02241, EC 2.3.1.51). Catalysed by 1-acyl-sn-glycerol-3-phosphate acyltransferase: EH165_04905, EH165_06170.
1,2-Diacyl-sn-glycerol <=> Triacylglycerol. Triacylglycerol + CoA <=> 1,2-Diacyl-sn-glycerol + Acyl-CoA (R02251, EC 2.3.1.20). Catalysed by wax synthase / diacylglycerol O-acyltransferase: EH165_03195, EH165_04240.
2,5-Dioxopentanoate <=> 2-Oxoglutarate. 2,5-Dioxopentanoate + NADP+ + H2O <=> 2-Oxoglutarate + NADPH + H+ (R00264, EC 1.2.1.3). Catalysed by aldehyde dehydrogenase (NAD+): EH165_10955.
delta-Carotene <=> alpha-Carotene (R06962, EC 5.5.1.19). Catalysed by lycopene beta-cyclase: EH165_12115.
L-Ornithine <=> D-Ornithine (R00672, EC 5.1.1.10). Catalysed by amino-acid racemase: EH165_08180.
L-Arogenate <=> L-Phenylalanine. L-Arogenate <=> L-Phenylalanine + H2O + CO2 (R00691, EC 4.2.1.51). Catalysed by prephenate dehydratase: pheA.
L-Glutamate 5-semialdehyde <=> L-Glutamate. L-Glutamate 5-semialdehyde + NADP+ + H2O <=> L-Glutamate + NADPH + H+ (R13148, EC 1.2.1.88). Catalysed by 1-pyrroline-5-carboxylate dehydrogenase: pruA (EH165_01450).
O-Acetyl-L-serine + Hydrogen sulfide <=> L-Cysteine. O-Acetyl-L-serine + Hydrogen sulfide <=> L-Cysteine + Acetate (R00897, EC 2.5.1.47). Catalysed by cysteine synthase: EH165_12030.
Hexadecanoic acid <=> Palmitoyl-CoA. ATP + Hexadecanoic acid + CoA <=> AMP + Palmitoyl-CoA + Diphosphate (R01280, EC 6.2.1.3). Catalysed by long-chain-fatty-acid---CoA ligase: EH165_03005, EH165_03120, EH165_03245, EH165_12105.
Ubiquinone + NADH + H+ => Ubiquinol + NAD+. Ubiquinone + NADH + H+ + 4 H+ <=> Ubiquinol + NAD+ + 4 H+ (R11945, EC 7.1.1.2). Catalysed by NADH-quinone oxidoreductase subunit A: EH165_11970; NADH-quinone oxidoreductase subunit B: EH165_11965; NADH-quinone oxidoreductase subunit C: EH165_11960; NADH-quinone oxidoreductase subunit D: EH165_11955; NADH-quinone oxidoreductase subunit E: EH165_11950; NADH-quinone oxidoreductase subunit F: nuoF (EH165_11945); NADH-quinone oxidoreductase subunit G: EH165_11940; NADH-quinone oxidoreductase subunit H: nuoH (EH165_11935); NADH-quinone oxidoreductase subunit I: nuoI (EH165_11930); NADH-quinone oxidoreductase subunit J: EH165_11925; NADH-quinone oxidoreductase subunit K: nuoK (EH165_11920); NADH-quinone oxidoreductase subunit L: EH165_11915; NADH-quinone oxidoreductase subunit M: EH165_11910; NADH-quinone oxidoreductase subunit N: nuoN (EH165_11905).
D-Ribose 5-phosphate <=> 5-Phospho-alpha-D-ribose 1-diphosphate. ATP + D-Ribose 5-phosphate <=> AMP + 5-Phospho-alpha-D-ribose 1-diphosphate (R01049, EC 2.7.6.1). Catalysed by ribose-phosphate pyrophosphokinase: EH165_03380.
2-Oxoadipate <=> Glutaryl-CoA. 2-Oxoadipate + CoA + NAD+ <=> Glutaryl-CoA + CO2 + NADH + H+ (R01933, EC 1.2.1.-). Catalysed by dihydrolipoyl dehydrogenase: lpdA.
Malonyl-[acyl-carrier protein] + Hexadecanoyl-[acp] <=> 3-Oxostearoyl-[acp]. Hexadecanoyl-[acp] + Malonyl-[acyl-carrier protein] <=> 3-Oxostearoyl-[acp] + Acyl-carrier protein + CO2 (R07762, EC 2.3.1.179). Catalysed by 3-oxoacyl-[acyl-carrier-protein] synthase II: EH165_08605.
3-Oxostearoyl-[acp] <=> (3R)-3-Hydroxyoctadecanoyl-[acyl-carrier protein]. 3-Oxostearoyl-[acp] + NADPH + H+ <=> (3R)-3-Hydroxyoctadecanoyl-[acyl-carrier protein] + NADP+ (R07763, EC 1.1.1.100). Catalysed by 3-oxoacyl-[acyl-carrier protein] reductase: EH165_13130.
Octanoic acid <=> [Lipoyl-carrier protein E2]-N6-octanoyl-L-lysine. ATP + Octanoic acid + Lipoyl-carrier protein E2 <=> [Lipoyl-carrier protein E2]-N6-octanoyl-L-lysine + AMP + Diphosphate (R12429, EC 6.3.1.20). Catalysed by lipoate---protein ligase: EH165_13105.
Retinol <=> Retinal. Retinol + NAD+ <=> Retinal + NADH + H+ (R02124, EC 1.1.1.1, 1.1.1.105). Catalysed by alcohol dehydrogenase, propanol-preferring: EH165_02510; all-trans-retinol dehydrogenase (NAD+): EH165_04945.
CoA <=> Acyl-carrier protein. CoA + Apo-[acyl-carrier protein] <=> Adenosine 3',5'-bisphosphate + Acyl-carrier protein (R01625, EC 2.7.8.7, 2.7.8.-). Catalysed by holo-[acyl-carrier protein] synthase: EH165_11450; 4'-phosphopantetheinyl transferase: EH165_09370.
Acetoacetyl-CoA <=> Acetoacetate. Succinyl-CoA + Acetoacetate <=> Succinate + Acetoacetyl-CoA (R00410, EC 2.8.3.5). Catalysed by 3-oxoacid CoA-transferase subunit A: EH165_05075; 3-oxoacid CoA-transferase subunit B: EH165_05080.
3-Oxopropanoate <=> beta-Alanine. beta-Alanine + 2-Oxoglutarate <=> 3-Oxopropanoate + L-Glutamate (R00908, EC 2.6.1.19, 2.6.1.55). Catalysed by 4-aminobutyrate aminotransferase / (S)-3-amino-2-methylpropionate transaminase / 5-aminovalerate transaminase: gabT; taurine---2-oxoglutarate transaminase: EH165_00250.
Propanoyl-CoA <=> Propanoyl phosphate. Propanoyl-CoA + Orthophosphate <=> Propanoyl phosphate + CoA (R00921, EC 2.3.1.8). Catalysed by phosphate acetyltransferase: EH165_01890.
Propanoyl-CoA <=> 2-Methylacetoacetyl-CoA. Propanoyl-CoA + Acetyl-CoA <=> CoA + 2-Methylacetoacetyl-CoA (R00927, EC 2.3.1.16). Catalysed by acetyl-CoA acyltransferase: EH165_03585, EH165_05590.
Propanoyl-CoA <=> Enzyme N6-(S-propyldihydrolipoyl)lysine. Propanoyl-CoA + Enzyme N6-(dihydrolipoyl)lysine <=> CoA + Enzyme N6-(S-propyldihydrolipoyl)lysine (R10998, EC 2.3.1.168). Catalysed by 2-oxoisovalerate dehydrogenase E2 component (dihydrolipoyl transacylase): EH165_14355.
2,5-Dichloro-4-oxohex-2-enedioate <=> 2,5-Dichloro-carboxymethylenebut-2-en-4-olide. 2,5-Dichloro-carboxymethylenebut-2-en-4-olide + H2O <=> 2,5-Dichloro-4-oxohex-2-enedioate (R06835, EC 3.1.1.45). Catalysed by carboxymethylenebutenolidase: EH165_01715.
L-Glutamate <=> L-Glutamine. L-Glutamine + H2O <=> L-Glutamate + Ammonia (R00256, EC 3.5.1.2, 6.3.5.5). Catalysed by carbamoyl-phosphate synthase large subunit: EH165_04135; carbamoyl-phosphate synthase small subunit: EH165_04130; phosphoribosylformylglycinamidine synthase subunit PurQ / glutaminase: purQ.
2-Oxoglutarate <=> L-Glutamate. 2 L-Glutamate + NADP+ <=> L-Glutamine + 2-Oxoglutarate + NADPH + H+ (R00114, EC 1.4.1.13). Catalysed by glutamate synthase (NADPH) large chain: EH165_06675; glutamate synthase (NADPH) small chain: EH165_06680.
L-Glutamate <=> (S)-1-Pyrroline-5-carboxylate. (S)-1-Pyrroline-5-carboxylate + NAD+ + 2 H2O <=> L-Glutamate + NADH + H+ (R00707, EC 1.2.1.88). Catalysed by 1-pyrroline-5-carboxylate dehydrogenase: pruA.
2-Oxoglutarate <=> L-Glutamate. L-Glutamate + NAD+ + H2O <=> 2-Oxoglutarate + Ammonia + NADH + H+ (R00243, EC 1.4.1.2). Catalysed by glutamate dehydrogenase: EH165_09340.
L-erythro-4-Hydroxyglutamate <=> L-1-Pyrroline-3-hydroxy-5-carboxylate. L-1-Pyrroline-3-hydroxy-5-carboxylate + NAD+ + 2 H2O <=> L-erythro-4-Hydroxyglutamate + NADH + H+ (R04444, EC 1.2.1.88). Catalysed by 1-pyrroline-5-carboxylate dehydrogenase: pruA.
L-erythro-4-Hydroxyglutamate <=> L-1-Pyrroline-3-hydroxy-5-carboxylate. L-1-Pyrroline-3-hydroxy-5-carboxylate + NADP+ + 2 H2O <=> L-erythro-4-Hydroxyglutamate + NADPH + H+ (R04445, EC 1.2.1.88). Catalysed by 1-pyrroline-5-carboxylate dehydrogenase: pruA.
L-erythro-4-Hydroxyglutamate <=> L-4-Hydroxyglutamate semialdehyde. L-erythro-4-Hydroxyglutamate + NADH + H+ <=> L-4-Hydroxyglutamate semialdehyde + NAD+ + H2O (R05051, EC 1.2.1.88). Catalysed by 1-pyrroline-5-carboxylate dehydrogenase: pruA.
Pyridoxine <=> Pyridoxine phosphate. ATP + Pyridoxine <=> ADP + Pyridoxine phosphate (R01909, EC 2.7.1.35). Catalysed by pyridoxine kinase: pdxY (EH165_14540).
Glycine <=> L-Threonine. L-Threonine <=> Glycine + Acetaldehyde (R00751, EC 4.1.2.48). Catalysed by threonine aldolase: EH165_03365.
Pyruvate <=> (S)-Lactate. (S)-Lactate + 2 Ferricytochrome c <=> Pyruvate + 2 Ferrocytochrome c + 2 H+ (R00196, EC 1.1.2.3). Catalysed by L-lactate dehydrogenase (cytochrome): EH165_01915.
Acetate <=> Acetyl adenylate. ATP + Acetate <=> Diphosphate + Acetyl adenylate (R00316, EC 6.2.1.1). Catalysed by acetyl-CoA synthetase: EH165_02100.
Acetyl adenylate <=> Acetyl-CoA. Acetyl adenylate + CoA <=> AMP + Acetyl-CoA (R00236, EC 6.2.1.1). Catalysed by acetyl-CoA synthetase: EH165_02100.
Acetaldehyde <=> Acetate. Acetaldehyde + NAD+ + H2O <=> Acetate + NADH + H+ (R00710, EC 1.2.1.3). Catalysed by aldehyde dehydrogenase (NAD+): EH165_10955.
Acetaldehyde <=> Acetate. Acetaldehyde + NADP+ + H2O <=> Acetate + NADPH + H+ (R00711, EC 1.2.1.-). Catalysed by aldehyde dehydrogenase: EH165_09410.
Acetyl phosphate <=> Acetate. Acetyl phosphate + H2O <=> Acetate + Orthophosphate (R00317, EC 3.6.1.7). Catalysed by acylphosphatase: EH165_09035.
Pyruvate <=> Acetyl-CoA. Pyruvate + CoA + NAD+ <=> Acetyl-CoA + CO2 + NADH + H+ (R00209, EC 1.2.1.104). Catalysed by pyruvate dehydrogenase E1 component subunit alpha: pdhA (EH165_12340); pyruvate dehydrogenase E1 component subunit beta: EH165_12335; pyruvate dehydrogenase E1 component: aceE (EH165_08570); dihydrolipoyl dehydrogenase: lpdA; pyruvate dehydrogenase E2 component (dihydrolipoyllysine-residue acetyltransferase): sucB (EH165_09125), EH165_12330.
D-Alanine <=> D-Alanyl-D-alanine. ATP + 2 D-Alanine <=> ADP + Orthophosphate + D-Alanyl-D-alanine (R01150, EC 6.3.2.4). Catalysed by D-alanine-D-alanine ligase: EH165_10280, EH165_15170.
Pyruvate <=> Mercaptopyruvate. Mercaptopyruvate + Thioredoxin <=> Hydrogen sulfide + Pyruvate + Thioredoxin disulfide (R03105, EC 2.8.1.2). Catalysed by thiosulfate/3-mercaptopyruvate sulfurtransferase: EH165_05435, EH165_07415.
L-Cysteine <=> D-Cysteine (R00903, EC 5.1.1.10). Catalysed by amino-acid racemase: EH165_08180.
L-Cysteine + [Enzyme]-cysteine <=> [Enzyme]-S-sulfanylcysteine. [Enzyme]-cysteine + L-Cysteine <=> [Enzyme]-S-sulfanylcysteine + L-Alanine (R07460, EC 2.8.1.7). Catalysed by cysteine desulfurase: EH165_04605.
Taurine <=> Sulfoacetaldehyde. Taurine + 2-Oxoglutarate <=> Sulfoacetaldehyde + L-Glutamate (R01684, EC 2.6.1.55). Catalysed by taurine---2-oxoglutarate transaminase: EH165_00250.
Phosphoenolpyruvate <=> Pyruvate. Nucleoside triphosphate + Pyruvate <=> NDP + Phosphoenolpyruvate (R02320, EC 2.7.1.40). Catalysed by pyruvate kinase: pyk.
Phosphoenolpyruvate <=> Enolpyruvoyl-2-diphospho-5'-guanosine. Phosphoenolpyruvate + GTP <=> Enolpyruvoyl-2-diphospho-5'-guanosine + Diphosphate (R12646, EC 2.7.7.105). Catalysed by 2-phospho-L-lactate/phosphoenolpyruvate guanylyltransferase: EH165_05645.
Enolpyruvoyl-2-diphospho-5'-guanosine <=> Dehydro coenzyme F420-0. Enolpyruvoyl-2-diphospho-5'-guanosine + 7,8-Didemethyl-8-hydroxy-5-deazariboflavin <=> GMP + Dehydro coenzyme F420-0 (R12648, EC 2.7.8.28). Catalysed by LPPG:FO 2-phospho-L-lactate transferase: EH165_10585.
